Aminosugar metabolism in Helicobacter pylori Hp H 24b
Subsystem of AGORA2 Helicobacter pylori Hp H 24b, a genome-scale metabolic model of Helicobacter pylori Hp H 24b, version 2.01. It holds 8 reactions and 11 genes.
Reactions are grouped by the subsystem they have in other AGORA2 strains.

- N-acetyl-D-glucosamine 6-phosphate(2-) <-> N-Acetyl-D-glucosamine 1-phosphate in the cytoplasm. Phosphoacetylglucosamine Mutase (EC 5.4.2.3), encoded by AYS76_RS06175 or WP_001172174.1. MetaNetX MNXR95250.
- N-Acetyl-D-glucosamine 1-phosphate + proton + UTP -> Diphosphate + UDP-N-acetyl-alpha-D-glucosamine(2-) in the cytoplasm. UDP-N-Acetylglucosamine Diphosphorylase (EC 2.7.7.23), encoded by 992094.3.857_5_4.peg. MetaNetX MNXR105033.
- UDP-N-acetyl-alpha-D-glucosamine(2-) <-> UDP-N-acetyl-D-galactosamine(2-) in the cytoplasm. UDP-N-Acetylglucosamine 4-Epimerase (EC 5.1.3.7), encoded by AYS76_RS02795 or WP_001196161.1. MetaNetX MNXR55978.
- (R)-3-Hydroxytetradecanoyl-[acyl-carrier protein] + UDP-N-acetyl-alpha-D-glucosamine(2-) <-> acyl carrier protein + UDP-3-O-(3-hydroxytetradecanoyl)-N-acetylglucosamine in the cytoplasm. UDP-N-acetylglucosamine acyltransferase (EC 2.3.1.129), encoded by AYS76_RS00070 or WP_000034111.1. MetaNetX MNXR38095.
- Phosphoenolpyruvate + UDP-N-acetyl-alpha-D-glucosamine(2-) <-> hydrogenphosphate + UDP-N-acetyl-3-O-(1-carboxyvinyl)-D-glucosamine in the cytoplasm. UDP-N-acetylglucosamine 1-carboxyvinyltransferase (EC 2.5.1.7), encoded by AYS76_RS03980 or WP_000346452.1. MetaNetX MNXR55980.
- N-acetylneuraminate + CTP -> CMP-N-acetyl-beta-neuraminate(2-) + Diphosphate in the cytoplasm. CMP Sialic Acid Synthase (EC 2.7.7.43), encoded by AYS76_RS01980. MetaNetX MNXR68555.
- UDP-glucosamine <-> UDP-galactosamine in the cytoplasm. UDPglucosamine 4-epimerase, encoded by WP_001196161.1 or AYS76_RS02795.
- D-Fructose 6-phosphate + L-glutamine -> D-Glucosamine 6-phosphate + L-glutamate in the cytoplasm. Glutamine-Fructose-6-Phosphate Transaminase (EC 2.6.1.16), encoded by 992094.3.1535.peg. MetaNetX MNXR100107.